Lactobacillus plantarum strain 299v (Tjmoutinho/Lactobacillus): Alanine, aspartate and glutamate metabolism
Organism: Lactiplantibacillus plantarum
14 reactions and 19 genes.
The model file names no subsystems; reactions are grouped by the subsystem or pathway that their identifiers have in BiGG, VMH, KEGG or MetaCyc, so a group may be only a fragment of its pathway.

1. Succinate-semialdehyde:NADP+ oxidoreductase, EC 1.2.1.16, 1.2.1.79
   H2O + NADP + 4-Oxobutanoate → NADPH + Succinate + 2 H+  (cytosol)
   Genes: 1590_._349_._peg_._1925

2. N-Acetyl-L-aspartate amidohydrolase, EC 3.5.1.15
   H2O + N-Acetyl-L-aspartate ⇌ Acetate + L-Aspartate  (cytosol)
   Genes: 1590_._349_._peg_._1398

3. L-aspartate:L-glutamine amido-ligase (AMP-forming), EC 6.3.5.4
   H2O + ATP + L-Aspartate + L-Glutamine → PPi + AMP + L-Glutamate + 2 H+ + L-Asparagine  (cytosol)
   Genes: 1590_._349_._peg_._1679

4. L-Glutamate:ammonia ligase (ADP-forming), EC 6.3.1.2
   ATP + NH3 + L-Glutamate → ADP + Phosphate + L-Glutamine + H+  (cytosol)
   Genes: 1590_._349_._peg_._208

5. L-Glutamate:NADP+ oxidoreductase (deaminating), EC 1.4.1.3, 1.4.1.4
   H2O + NADP + L-Glutamate ⇌ NADPH + NH3 + 2-Oxoglutarate + H+  (cytosol)
   Genes: 1590_._349_._peg_._2331

6. L-Aspartate:2-oxoglutarate aminotransferase, EC 2.6.1.1
   2-Oxoglutarate + L-Aspartate ⇌ L-Glutamate + Oxaloacetate  (cytosol)
   Genes: 1590_._349_._peg_._1344 or 1590_._349_._peg_._1345 or 1590_._349_._peg_._2407 or 1590_._349_._peg_._2409 or 1590_._349_._peg_._2584 or 1590_._349_._peg_._3113 or 1590_._349_._peg_._63

7. L-glutamate 1-carboxy-lyase (4-aminobutanoate-forming), EC 4.1.1.15
   L-Glutamate + H+ → CO2 + GABA  (cytosol)
   Genes: 1590_._349_._peg_._896

8. L-Asparagine amidohydrolase, EC 3.5.1.1, 3.5.1.38
   H2O + L-Asparagine → NH3 + L-Aspartate  (cytosol)
   Genes: 1590_._349_._peg_._1299

9. L-Aspartate:ammonia ligase (AMP-forming), EC 6.3.1.1, 6.3.5.4
   ATP + NH3 + L-Aspartate → PPi + AMP + 2 H+ + L-Asparagine  (cytosol)
   Genes: 1590_._349_._peg_._1658

10. L-Citrulline:L-aspartate ligase (AMP-forming), EC 6.3.4.5
   ATP + L-Aspartate + Citrulline ⇌ PPi + AMP + 2 H+ + L-Argininosuccinate  (cytosol)
   Genes: 1590_._349_._peg_._1090

11. 2-(Nomega-L-arginino)succinate arginine-lyase (fumarate-forming), EC 4.3.2.1
   L-Argininosuccinate ⇌ L-Arginine + Fumarate  (cytosol)
   Genes: 1590_._349_._peg_._1089

12. L-Aspartate ammonia-lyase, EC 3.5.1.38, 4.3.1.1
   L-Aspartate ⇌ NH3 + Fumarate  (cytosol)
   Genes: 1590_._349_._peg_._2158

13. Succinate-semialdehyde:NAD+ oxidoreductase, EC 1.2.1.16, 1.2.1.24
   H2O + NAD + 4-Oxobutanoate → NADH + Succinate + 2 H+  (cytosol)
   Genes: 1590_._349_._peg_._1925

14. Carbon-dioxide:ammonia ligase (ADP-forming,carbamate-phosphorylating), EC 6.3.4.16, 6.3.4.16-
   H2O + 2 ATP + CO2 + NH3 ⇌ 2 ADP + Phosphate + 3 H+ + Carbamoylphosphate  (cytosol)
   Genes: 1590_._349_._peg_._1979